iSFV_1184 (pascalaldo/bigg_models_data): Folate Metabolism
Organism: an organism or community that the file does not name
9 reactions and 10 genes.

reaction | equation | compartment | EC | gene rule | PMID
Glycolaldehyde dehydrogenase | NAD+ + H2O + Glycolaldehyde => Glycolate + 2 H+ + NADH | cytosol | 1.2.1.21 | SFV_1791 | -
Aminomethyltransferase | H+ + 5-Formyltetrahydrofolate => 5,10-Methenyltetrahydrofolate + H2O | cytosol | 2.1.2.10 | SFV_2959 | -
methenyltetrahydrofolate cyclohydrolase | 5,10-Methenyltetrahydrofolate + H2O <=> 10-Formyltetrahydrofolate + H+ | cytosol | 1.5.1.15, 3.5.4.9 | SFV_0487 | -
formyltetrahydrofolate deformylase | H2O + 10-Formyltetrahydrofolate => Formate + 5,6,7,8-Tetrahydrofolate + H+ | cytosol | 3.5.1.10 | SFV_1245 | -
formate-tetrahydrofolate ligase | Formate + ATP + 5,6,7,8-Tetrahydrofolate => Phosphate + 10-Formyltetrahydrofolate + ADP | cytosol | 6.3.4.3 | - | -
Glycine Cleavage System | NAD+ + Glycine + 5,6,7,8-Tetrahydrofolate => Ammonium + 5,10-Methylenetetrahydrofolate + CO2 + NADH | cytosol | 1.4.4.2, 1.8.1.4, 2.1.2.10 | SFV_2952 and SFV_2951 and SFV_2953 and SFV_0107 | -
methylenetetrahydrofolate dehydrogenase (NADP) | 5,10-Methylenetetrahydrofolate + NADP+ <=> 5,10-Methenyltetrahydrofolate + NADPH | cytosol | 1.5.1.5 | SFV_0487 | -
Tetrahydrofolate aminomethyltransferase | 5,10-Methenyltetrahydrofolate + H2O => H+ + 5-Formyltetrahydrofolate | cytosol | 2.1.2.10 | SFV_2599 | -
5,10-methylenetetrahydrofolate reductase (NADH) | 5,10-Methylenetetrahydrofolate + 2 H+ + NADH => NAD+ + 5-Methyltetrahydrofolate | cytosol | 1.5.1.20 | SFV_4011 | -